# Metabolic pathways - Drosophila mojavensis (part 1 of 9)
KEGG pathway dmo01100
Organism: Drosophila mojavensis (Eukaryotes > Animals > Insects > Diptera)
Projected from a reference pathway through KEGG orthologs, so not all of it need apply to this organism.
Class: Pathway map

Fatty acid biosynthesis, elongation (module M00083, complete in this genome):
Step 1: Acetyl-[acyl-carrier protein] + Malonyl-[acyl-carrier protein] <=> Acetoacetyl-[acp]. Acetyl-[acyl-carrier protein] + Malonyl-[acyl-carrier protein] <=> Acetoacetyl-[acp] + CO2 + Acyl-carrier protein (R04355, EC 2.3.1.179, 2.3.1.85). Catalysed by fatty acid synthase, animal type: Dmoj_GI10509, Dmoj_GI10520, Dmoj_GI23207; 3-oxoacyl-[acyl-carrier-protein] synthase II: Dmoj_GI23365.
Step 2: Acetoacetyl-[acp] <=> (3R)-3-Hydroxybutanoyl-[acyl-carrier protein]. (3R)-3-Hydroxybutanoyl-[acyl-carrier protein] + NADP+ <=> Acetoacetyl-[acp] + NADPH + H+ (R04533, EC 2.3.1.85). Catalysed by fatty acid synthase, animal type: Dmoj_GI10509, Dmoj_GI10520, Dmoj_GI23207.
Step 3: (3R)-3-Hydroxybutanoyl-[acyl-carrier protein] <=> But-2-enoyl-[acyl-carrier protein]. (3R)-3-Hydroxybutanoyl-[acyl-carrier protein] <=> But-2-enoyl-[acyl-carrier protein] + H2O (R04428, EC 2.3.1.85). Catalysed by fatty acid synthase, animal type: Dmoj_GI10509, Dmoj_GI10520, Dmoj_GI23207.
Step 4: But-2-enoyl-[acyl-carrier protein] <=> Butyryl-[acp]. Butyryl-[acp] + NADP+ <=> But-2-enoyl-[acyl-carrier protein] + NADPH + H+ (R04430, EC 2.3.1.85, 1.3.1.-). Catalysed by fatty acid synthase, animal type: Dmoj_GI10509, Dmoj_GI10520, Dmoj_GI23207; mitochondrial enoyl-[acyl-carrier protein] reductase / trans-2-enoyl-CoA reductase: Dmoj_GI20971.
Step 5: Butyryl-[acp] + Malonyl-[acyl-carrier protein] <=> 3-Oxohexanoyl-[acp]. Butyryl-[acp] + Malonyl-[acyl-carrier protein] <=> 3-Oxohexanoyl-[acp] + CO2 + Acyl-carrier protein (R04952, EC 2.3.1.179, 2.3.1.85). Catalysed by fatty acid synthase, animal type: Dmoj_GI10509, Dmoj_GI10520, Dmoj_GI23207; 3-oxoacyl-[acyl-carrier-protein] synthase II: Dmoj_GI23365.
Step 6: 3-Oxohexanoyl-[acp] <=> (3R)-3-Hydroxyhexanoyl-[acyl-carrier protein]. (3R)-3-Hydroxyhexanoyl-[acyl-carrier protein] + NADP+ <=> 3-Oxohexanoyl-[acp] + NADPH + H+ (R04953, EC 2.3.1.85). Catalysed by fatty acid synthase, animal type: Dmoj_GI10509, Dmoj_GI10520, Dmoj_GI23207.
Step 7: (3R)-3-Hydroxyhexanoyl-[acyl-carrier protein] <=> trans-Hex-2-enoyl-[acp]. (3R)-3-Hydroxyhexanoyl-[acyl-carrier protein] <=> trans-Hex-2-enoyl-[acp] + H2O (R04954, EC 2.3.1.85). Catalysed by fatty acid synthase, animal type: Dmoj_GI10509, Dmoj_GI10520, Dmoj_GI23207.
Step 8: trans-Hex-2-enoyl-[acp] <=> Hexanoyl-[acp]. Hexanoyl-[acp] + NADP+ <=> trans-Hex-2-enoyl-[acp] + NADPH + H+ (R04956, EC 2.3.1.85, 1.3.1.-). Catalysed by fatty acid synthase, animal type: Dmoj_GI10509, Dmoj_GI10520, Dmoj_GI23207; mitochondrial enoyl-[acyl-carrier protein] reductase / trans-2-enoyl-CoA reductase: Dmoj_GI20971.
Step 9: Hexanoyl-[acp] + Malonyl-[acyl-carrier protein] <=> 3-Oxooctanoyl-[acp]. Hexanoyl-[acp] + Malonyl-[acyl-carrier protein] <=> 3-Oxooctanoyl-[acp] + CO2 + Acyl-carrier protein (R04957, EC 2.3.1.179, 2.3.1.85). Catalysed by fatty acid synthase, animal type: Dmoj_GI10509, Dmoj_GI10520, Dmoj_GI23207; 3-oxoacyl-[acyl-carrier-protein] synthase II: Dmoj_GI23365.
Step 10: 3-Oxooctanoyl-[acp] <=> (3R)-3-Hydroxyoctanoyl-[acyl-carrier protein]. (3R)-3-Hydroxyoctanoyl-[acyl-carrier protein] + NADP+ <=> 3-Oxooctanoyl-[acp] + NADPH + H+ (R04536, EC 2.3.1.85). Catalysed by fatty acid synthase, animal type: Dmoj_GI10509, Dmoj_GI10520, Dmoj_GI23207.
Step 11: (3R)-3-Hydroxyoctanoyl-[acyl-carrier protein] <=> trans-Oct-2-enoyl-[acp]. (3R)-3-Hydroxyoctanoyl-[acyl-carrier protein] <=> trans-Oct-2-enoyl-[acp] + H2O (R04537, EC 2.3.1.85). Catalysed by fatty acid synthase, animal type: Dmoj_GI10509, Dmoj_GI10520, Dmoj_GI23207.
Step 12: trans-Oct-2-enoyl-[acp] <=> Octanoyl-[acp]. Octanoyl-[acp] + NADP+ <=> trans-Oct-2-enoyl-[acp] + NADPH + H+ (R04959, EC 2.3.1.85, 1.3.1.-). Catalysed by fatty acid synthase, animal type: Dmoj_GI10509, Dmoj_GI10520, Dmoj_GI23207; mitochondrial enoyl-[acyl-carrier protein] reductase / trans-2-enoyl-CoA reductase: Dmoj_GI20971.
Step 13: Octanoyl-[acp] + Malonyl-[acyl-carrier protein] <=> 3-Oxodecanoyl-[acp]. Octanoyl-[acp] + Malonyl-[acyl-carrier protein] <=> 3-Oxodecanoyl-[acp] + CO2 + Acyl-carrier protein (R04960, EC 2.3.1.179, 2.3.1.85). Catalysed by fatty acid synthase, animal type: Dmoj_GI10509, Dmoj_GI10520, Dmoj_GI23207; 3-oxoacyl-[acyl-carrier-protein] synthase II: Dmoj_GI23365.
Step 14: 3-Oxodecanoyl-[acp] <=> (3R)-3-Hydroxydecanoyl-[acyl-carrier protein]. (3R)-3-Hydroxydecanoyl-[acyl-carrier protein] + NADP+ <=> 3-Oxodecanoyl-[acp] + NADPH (R04534, EC 2.3.1.85). Catalysed by fatty acid synthase, animal type: Dmoj_GI10509, Dmoj_GI10520, Dmoj_GI23207.
Step 15: (3R)-3-Hydroxydecanoyl-[acyl-carrier protein] <=> trans-Dec-2-enoyl-[acp]. (3R)-3-Hydroxydecanoyl-[acyl-carrier protein] <=> trans-Dec-2-enoyl-[acp] + H2O (R04535, EC 2.3.1.85). Catalysed by fatty acid synthase, animal type: Dmoj_GI10509, Dmoj_GI10520, Dmoj_GI23207.
Step 16: trans-Dec-2-enoyl-[acp] <=> Decanoyl-[acp]. Decanoyl-[acp] + NADP+ <=> trans-Dec-2-enoyl-[acp] + NADPH + H+ (R04962, EC 2.3.1.85, 1.3.1.-). Catalysed by fatty acid synthase, animal type: Dmoj_GI10509, Dmoj_GI10520, Dmoj_GI23207; mitochondrial enoyl-[acyl-carrier protein] reductase / trans-2-enoyl-CoA reductase: Dmoj_GI20971.
Step 17: Decanoyl-[acp] + Malonyl-[acyl-carrier protein] <=> 3-Oxododecanoyl-[acp]. Decanoyl-[acp] + Malonyl-[acyl-carrier protein] <=> 3-Oxododecanoyl-[acp] + CO2 + Acyl-carrier protein (R04963, EC 2.3.1.179, 2.3.1.85). Catalysed by fatty acid synthase, animal type: Dmoj_GI10509, Dmoj_GI10520, Dmoj_GI23207; 3-oxoacyl-[acyl-carrier-protein] synthase II: Dmoj_GI23365.
Step 18: 3-Oxododecanoyl-[acp] <=> (3R)-3-Hydroxydodecanoyl-[acyl-carrier protein]. (3R)-3-Hydroxydodecanoyl-[acyl-carrier protein] + NADP+ <=> 3-Oxododecanoyl-[acp] + NADPH + H+ (R04964, EC 2.3.1.85). Catalysed by fatty acid synthase, animal type: Dmoj_GI10509, Dmoj_GI10520, Dmoj_GI23207.
Step 19: (3R)-3-Hydroxydodecanoyl-[acyl-carrier protein] <=> trans-Dodec-2-enoyl-[acp]. (3R)-3-Hydroxydodecanoyl-[acyl-carrier protein] <=> trans-Dodec-2-enoyl-[acp] + H2O (R04965, EC 2.3.1.85). Catalysed by fatty acid synthase, animal type: Dmoj_GI10509, Dmoj_GI10520, Dmoj_GI23207.
Step 20: trans-Dodec-2-enoyl-[acp] <=> Dodecanoyl-[acyl-carrier protein]. Dodecanoyl-[acyl-carrier protein] + NADP+ <=> trans-Dodec-2-enoyl-[acp] + NADPH + H+ (R04725, EC 2.3.1.85, 1.3.1.-). Catalysed by fatty acid synthase, animal type: Dmoj_GI10509, Dmoj_GI10520, Dmoj_GI23207; mitochondrial enoyl-[acyl-carrier protein] reductase / trans-2-enoyl-CoA reductase: Dmoj_GI20971.
Step 21: Dodecanoyl-[acyl-carrier protein] + Malonyl-[acyl-carrier protein] <=> 3-Oxotetradecanoyl-[acp]. Dodecanoyl-[acyl-carrier protein] + Malonyl-[acyl-carrier protein] <=> 3-Oxotetradecanoyl-[acp] + CO2 + Acyl-carrier protein (R04726, EC 2.3.1.179, 2.3.1.85). Catalysed by fatty acid synthase, animal type: Dmoj_GI10509, Dmoj_GI10520, Dmoj_GI23207; 3-oxoacyl-[acyl-carrier-protein] synthase II: Dmoj_GI23365.
Step 22: 3-Oxotetradecanoyl-[acp] <=> (3R)-3-Hydroxytetradecanoyl-[acyl-carrier protein]. (3R)-3-Hydroxytetradecanoyl-[acyl-carrier protein] + NADP+ <=> 3-Oxotetradecanoyl-[acp] + NADPH + H+ (R04566, EC 2.3.1.85). Catalysed by fatty acid synthase, animal type: Dmoj_GI10509, Dmoj_GI10520, Dmoj_GI23207.
Step 23: (3R)-3-Hydroxytetradecanoyl-[acyl-carrier protein] <=> trans-Tetradec-2-enoyl-[acp]. (3R)-3-Hydroxytetradecanoyl-[acyl-carrier protein] <=> trans-Tetradec-2-enoyl-[acp] + H2O (R04568, EC 2.3.1.85). Catalysed by fatty acid synthase, animal type: Dmoj_GI10509, Dmoj_GI10520, Dmoj_GI23207.
Step 24: trans-Tetradec-2-enoyl-[acp] <=> Tetradecanoyl-[acp]. Tetradecanoyl-[acp] + NADP+ <=> trans-Tetradec-2-enoyl-[acp] + NADPH + H+ (R04967, EC 2.3.1.85, 1.3.1.-). Catalysed by fatty acid synthase, animal type: Dmoj_GI10509, Dmoj_GI10520, Dmoj_GI23207; mitochondrial enoyl-[acyl-carrier protein] reductase / trans-2-enoyl-CoA reductase: Dmoj_GI20971.
Step 25: Tetradecanoyl-[acp] + Malonyl-[acyl-carrier protein] <=> 3-Oxohexadecanoyl-[acp]. Tetradecanoyl-[acp] + Malonyl-[acyl-carrier protein] <=> 3-Oxohexadecanoyl-[acp] + CO2 + Acyl-carrier protein (R04968, EC 2.3.1.179, 2.3.1.85). Catalysed by fatty acid synthase, animal type: Dmoj_GI10509, Dmoj_GI10520, Dmoj_GI23207; 3-oxoacyl-[acyl-carrier-protein] synthase II: Dmoj_GI23365.
Step 26: 3-Oxohexadecanoyl-[acp] <=> (3R)-3-Hydroxypalmitoyl-[acyl-carrier protein]. (3R)-3-Hydroxypalmitoyl-[acyl-carrier protein] + NADP+ <=> 3-Oxohexadecanoyl-[acp] + NADPH + H+ (R04543, EC 2.3.1.85). Catalysed by fatty acid synthase, animal type: Dmoj_GI10509, Dmoj_GI10520, Dmoj_GI23207.
Step 27: (3R)-3-Hydroxypalmitoyl-[acyl-carrier protein] <=> trans-Hexadec-2-enoyl-[acp]. (3R)-3-Hydroxypalmitoyl-[acyl-carrier protein] <=> trans-Hexadec-2-enoyl-[acp] + H2O (R04544, EC 2.3.1.85). Catalysed by fatty acid synthase, animal type: Dmoj_GI10509, Dmoj_GI10520, Dmoj_GI23207.
Step 28: trans-Hexadec-2-enoyl-[acp] <=> Hexadecanoyl-[acp]. Hexadecanoyl-[acp] + NADP+ <=> trans-Hexadec-2-enoyl-[acp] + NADPH + H+ (R04970, EC 2.3.1.85, 1.3.1.-). Catalysed by fatty acid synthase, animal type: Dmoj_GI10509, Dmoj_GI10520, Dmoj_GI23207; mitochondrial enoyl-[acyl-carrier protein] reductase / trans-2-enoyl-CoA reductase: Dmoj_GI20971.

beta-Oxidation (module M00087, complete in this genome):
Step 1: Palmitoyl-CoA <=> trans-Hexadec-2-enoyl-CoA. Palmitoyl-CoA + FAD <=> trans-Hexadec-2-enoyl-CoA + FADH2 (R01279, EC 1.3.3.6, 1.3.8.7, 1.3.8.9). Catalysed by acyl-CoA oxidase: Dmoj_GI15906, Dmoj_GI17222, Dmoj_GI17496, Dmoj_GI19073, Dmoj_GI19074, Dmoj_GI19075, Dmoj_GI19114; acyl-CoA dehydrogenase: Dmoj_GI12250; very long chain acyl-CoA dehydrogenase: Dmoj_GI12099.
Step 2: trans-Hexadec-2-enoyl-CoA <=> (S)-3-Hydroxyhexadecanoyl-CoA. (S)-3-Hydroxyhexadecanoyl-CoA <=> trans-Hexadec-2-enoyl-CoA + H2O (R04738, EC 4.2.1.17). Catalysed by enoyl-CoA hydratase: Dmoj_GI20973; enoyl-CoA hydratase / long-chain 3-hydroxyacyl-CoA dehydrogenase: Dmoj_GI17575.
Step 3: (S)-3-Hydroxyhexadecanoyl-CoA <=> 3-Oxopalmitoyl-CoA. (S)-3-Hydroxyhexadecanoyl-CoA + NAD+ <=> 3-Oxopalmitoyl-CoA + NADH + H+ (R04737, EC 1.1.1.211). Catalysed by enoyl-CoA hydratase / long-chain 3-hydroxyacyl-CoA dehydrogenase: Dmoj_GI17575.
Step 4: 3-Oxopalmitoyl-CoA <=> Tetradecanoyl-CoA + Acetyl-CoA. Tetradecanoyl-CoA + Acetyl-CoA <=> CoA + 3-Oxopalmitoyl-CoA (R03991, EC 2.3.1.16). Catalysed by acetyl-CoA acyltransferase 2: Dmoj_GI17721; acetyl-CoA acyltransferase: Dmoj_GI20722.
Step 5: Tetradecanoyl-CoA <=> trans-Tetradec-2-enoyl-CoA. Tetradecanoyl-CoA + FAD <=> trans-Tetradec-2-enoyl-CoA + FADH2 (R03990, EC 1.3.3.6, 1.3.8.7, 1.3.8.9). Catalysed by acyl-CoA oxidase: Dmoj_GI15906, Dmoj_GI17222, Dmoj_GI17496, Dmoj_GI19073, Dmoj_GI19074, Dmoj_GI19075, Dmoj_GI19114; acyl-CoA dehydrogenase: Dmoj_GI12250; very long chain acyl-CoA dehydrogenase: Dmoj_GI12099.
Step 6: trans-Tetradec-2-enoyl-CoA <=> (S)-3-Hydroxytetradecanoyl-CoA. (S)-3-Hydroxytetradecanoyl-CoA <=> trans-Tetradec-2-enoyl-CoA + H2O (R04740, EC 4.2.1.17). Catalysed by enoyl-CoA hydratase: Dmoj_GI20973; enoyl-CoA hydratase / long-chain 3-hydroxyacyl-CoA dehydrogenase: Dmoj_GI17575.
Step 7: (S)-3-Hydroxytetradecanoyl-CoA <=> 3-Oxotetradecanoyl-CoA. (S)-3-Hydroxytetradecanoyl-CoA + NAD+ <=> 3-Oxotetradecanoyl-CoA + NADH (R04739, EC 1.1.1.211). Catalysed by enoyl-CoA hydratase / long-chain 3-hydroxyacyl-CoA dehydrogenase: Dmoj_GI17575.
Step 8: 3-Oxotetradecanoyl-CoA <=> Lauroyl-CoA + Acetyl-CoA. Lauroyl-CoA + Acetyl-CoA <=> CoA + 3-Oxotetradecanoyl-CoA (R03858, EC 2.3.1.16). Catalysed by acetyl-CoA acyltransferase 2: Dmoj_GI17721; acetyl-CoA acyltransferase: Dmoj_GI20722.
Step 9: Lauroyl-CoA <=> 2-trans-Dodecenoyl-CoA. Lauroyl-CoA + FAD <=> 2-trans-Dodecenoyl-CoA + FADH2 (R03857, EC 1.3.3.6, 1.3.8.7). Catalysed by acyl-CoA oxidase: Dmoj_GI15906, Dmoj_GI17222, Dmoj_GI17496, Dmoj_GI19073, Dmoj_GI19074, Dmoj_GI19075, Dmoj_GI19114; acyl-CoA dehydrogenase: Dmoj_GI12250.
Step 10: 2-trans-Dodecenoyl-CoA <=> (S)-3-Hydroxydodecanoyl-CoA. (S)-3-Hydroxydodecanoyl-CoA <=> 2-trans-Dodecenoyl-CoA + H2O (R04170, EC 4.2.1.17). Catalysed by enoyl-CoA hydratase: Dmoj_GI20973; enoyl-CoA hydratase / long-chain 3-hydroxyacyl-CoA dehydrogenase: Dmoj_GI17575.
Step 11: (S)-3-Hydroxydodecanoyl-CoA <=> 3-Oxododecanoyl-CoA. (S)-3-Hydroxydodecanoyl-CoA + NAD+ <=> 3-Oxododecanoyl-CoA + NADH + H+ (R04741, EC 1.1.1.211). Catalysed by enoyl-CoA hydratase / long-chain 3-hydroxyacyl-CoA dehydrogenase: Dmoj_GI17575.
Step 12: 3-Oxododecanoyl-CoA <=> Decanoyl-CoA + Acetyl-CoA. Decanoyl-CoA + Acetyl-CoA <=> CoA + 3-Oxododecanoyl-CoA (R04742, EC 2.3.1.16). Catalysed by acetyl-CoA acyltransferase 2: Dmoj_GI17721; acetyl-CoA acyltransferase: Dmoj_GI20722.
Step 13: Decanoyl-CoA <=> trans-Dec-2-enoyl-CoA. Decanoyl-CoA + FAD <=> trans-Dec-2-enoyl-CoA + FADH2 (R04754, EC 1.3.3.6, 1.3.8.7). Catalysed by acyl-CoA oxidase: Dmoj_GI15906, Dmoj_GI17222, Dmoj_GI17496, Dmoj_GI19073, Dmoj_GI19074, Dmoj_GI19075, Dmoj_GI19114; acyl-CoA dehydrogenase: Dmoj_GI12250.
Step 14: trans-Dec-2-enoyl-CoA <=> (S)-Hydroxydecanoyl-CoA. (S)-Hydroxydecanoyl-CoA <=> trans-Dec-2-enoyl-CoA + H2O (R04744, EC 4.2.1.17). Catalysed by enoyl-CoA hydratase: Dmoj_GI20973; enoyl-CoA hydratase / long-chain 3-hydroxyacyl-CoA dehydrogenase: Dmoj_GI17575.
Step 15: (S)-Hydroxydecanoyl-CoA <=> 3-Oxodecanoyl-CoA. (S)-Hydroxydecanoyl-CoA + NAD+ <=> 3-Oxodecanoyl-CoA + NADH + H+ (R04743, EC 1.1.1.211). Catalysed by enoyl-CoA hydratase / long-chain 3-hydroxyacyl-CoA dehydrogenase: Dmoj_GI17575.
Step 16: 3-Oxodecanoyl-CoA <=> Octanoyl-CoA + Acetyl-CoA. Octanoyl-CoA + Acetyl-CoA <=> CoA + 3-Oxodecanoyl-CoA (R03778, EC 2.3.1.16). Catalysed by acetyl-CoA acyltransferase 2: Dmoj_GI17721; acetyl-CoA acyltransferase: Dmoj_GI20722.
Step 17: Octanoyl-CoA <=> trans-Oct-2-enoyl-CoA. Octanoyl-CoA + FAD <=> trans-Oct-2-enoyl-CoA + FADH2 (R03777, EC 1.3.3.6, 1.3.8.7). Catalysed by acyl-CoA oxidase: Dmoj_GI15906, Dmoj_GI17222, Dmoj_GI17496, Dmoj_GI19073, Dmoj_GI19074, Dmoj_GI19075, Dmoj_GI19114; acyl-CoA dehydrogenase: Dmoj_GI12250.
Step 18: trans-Oct-2-enoyl-CoA <=> (S)-3-Hydroxyoctanoyl-CoA. (S)-3-Hydroxyoctanoyl-CoA <=> trans-Oct-2-enoyl-CoA + H2O (R04746, EC 4.2.1.17). Catalysed by enoyl-CoA hydratase: Dmoj_GI20973; enoyl-CoA hydratase / long-chain 3-hydroxyacyl-CoA dehydrogenase: Dmoj_GI17575.
Step 19: (S)-3-Hydroxyoctanoyl-CoA <=> 3-Oxooctanoyl-CoA. (S)-3-Hydroxyoctanoyl-CoA + NAD+ <=> 3-Oxooctanoyl-CoA + NADH + H+ (R04745, EC 1.1.1.211). Catalysed by enoyl-CoA hydratase / long-chain 3-hydroxyacyl-CoA dehydrogenase: Dmoj_GI17575.
Step 20: 3-Oxooctanoyl-CoA <=> Hexanoyl-CoA + Acetyl-CoA. Hexanoyl-CoA + Acetyl-CoA <=> CoA + 3-Oxooctanoyl-CoA (R04747, EC 2.3.1.16). Catalysed by acetyl-CoA acyltransferase 2: Dmoj_GI17721; acetyl-CoA acyltransferase: Dmoj_GI20722.
Step 21: Hexanoyl-CoA <=> trans-Hex-2-enoyl-CoA. Hexanoyl-CoA + FAD <=> trans-Hex-2-enoyl-CoA + FADH2 (R04751, EC 1.3.3.6, 1.3.8.1, 1.3.8.5, 1.3.8.7). Catalysed by acyl-CoA oxidase: Dmoj_GI15906, Dmoj_GI17222, Dmoj_GI17496, Dmoj_GI19073, Dmoj_GI19074, Dmoj_GI19075, Dmoj_GI19114; butyryl-CoA dehydrogenase: Dmoj_GI22432, Dmoj_GI22465; acyl-CoA dehydrogenase: Dmoj_GI12250; short-chain 2-methylacyl-CoA dehydrogenase: Dmoj_GI11829.
Step 22: trans-Hex-2-enoyl-CoA <=> (S)-Hydroxyhexanoyl-CoA. (S)-Hydroxyhexanoyl-CoA <=> trans-Hex-2-enoyl-CoA + H2O (R04749, EC 4.2.1.17). Catalysed by enoyl-CoA hydratase: Dmoj_GI20973; enoyl-CoA hydratase / long-chain 3-hydroxyacyl-CoA dehydrogenase: Dmoj_GI17575.
Step 23: (S)-Hydroxyhexanoyl-CoA <=> 3-Oxohexanoyl-CoA. (S)-Hydroxyhexanoyl-CoA + NAD+ <=> 3-Oxohexanoyl-CoA + NADH + H+ (R04748, EC 1.1.1.211). Catalysed by enoyl-CoA hydratase / long-chain 3-hydroxyacyl-CoA dehydrogenase: Dmoj_GI17575.
Step 24: 3-Oxohexanoyl-CoA <=> Butanoyl-CoA + Acetyl-CoA. Acetyl-CoA + Butanoyl-CoA <=> CoA + 3-Oxohexanoyl-CoA (R01177, EC 2.3.1.16, 2.3.1.9). Catalysed by acetyl-CoA C-acetyltransferase: Dmoj_GI13050, Dmoj_GI15420; acetyl-CoA acyltransferase 2: Dmoj_GI17721; acetyl-CoA acyltransferase: Dmoj_GI20722.
Step 25: Butanoyl-CoA <=> Crotonoyl-CoA. Butanoyl-CoA + FAD <=> FADH2 + Crotonoyl-CoA (R01175, EC 1.3.3.6, 1.3.8.1, 1.3.8.7). Catalysed by acyl-CoA oxidase: Dmoj_GI15906, Dmoj_GI17222, Dmoj_GI17496, Dmoj_GI19073, Dmoj_GI19074, Dmoj_GI19075, Dmoj_GI19114; butyryl-CoA dehydrogenase: Dmoj_GI22432, Dmoj_GI22465; acyl-CoA dehydrogenase: Dmoj_GI12250; short-chain 2-methylacyl-CoA dehydrogenase: Dmoj_GI11829.
Step 26: Crotonoyl-CoA <=> (S)-3-Hydroxybutanoyl-CoA. (S)-3-Hydroxybutanoyl-CoA <=> Crotonoyl-CoA + H2O (R03026, EC 4.2.1.17). Catalysed by enoyl-CoA hydratase: Dmoj_GI20973; enoyl-CoA hydratase / long-chain 3-hydroxyacyl-CoA dehydrogenase: Dmoj_GI17575.
Step 27: (S)-3-Hydroxybutanoyl-CoA <=> Acetoacetyl-CoA. Reaction R01975. No gene is listed for this step.
Step 28: Acetoacetyl-CoA <=> Acetyl-CoA. 2 Acetyl-CoA <=> CoA + Acetoacetyl-CoA (R00238, EC 2.3.1.16, 2.3.1.9). Catalysed by acetyl-CoA C-acetyltransferase: Dmoj_GI13050, Dmoj_GI15420; acetyl-CoA acyltransferase 2: Dmoj_GI17721; acetyl-CoA acyltransferase: Dmoj_GI20722.

Fatty acid elongation in mitochondria (module M00085, complete in this genome):
Step 1: Acyl-CoA + Acetyl-CoA => 3-Oxoacyl-CoA. Acyl-CoA + Acetyl-CoA <=> CoA + 3-Oxoacyl-CoA (R00391, EC 2.3.1.16). Catalysed by acetyl-CoA acyltransferase 2: Dmoj_GI17721; acetyl-CoA acyltransferase: Dmoj_GI20722.
Step 2: 3-Oxoacyl-CoA => (3S)-3-Hydroxyacyl-CoA. (3S)-3-Hydroxyacyl-CoA + NAD+ <=> 3-Oxoacyl-CoA + NADH + H+ (R01778, EC 1.1.1.211). Catalysed by enoyl-CoA hydratase / long-chain 3-hydroxyacyl-CoA dehydrogenase: Dmoj_GI17575.
Step 3: (3S)-3-Hydroxyacyl-CoA => trans-2,3-Dehydroacyl-CoA. (3S)-3-Hydroxyacyl-CoA <=> trans-2,3-Dehydroacyl-CoA + H2O (R02685, EC 4.2.1.17). Catalysed by enoyl-CoA hydratase: Dmoj_GI20973; enoyl-CoA hydratase / long-chain 3-hydroxyacyl-CoA dehydrogenase: Dmoj_GI17575.
Step 4: trans-2,3-Dehydroacyl-CoA => Acyl-CoA. Acyl-CoA + NADP+ <=> trans-2,3-Dehydroacyl-CoA + NADPH + H+ (R07162, EC 1.3.1.38). Catalysed by mitochondrial enoyl-[acyl-carrier protein] reductase / trans-2-enoyl-CoA reductase: Dmoj_GI20971.
Step 5: From the substrate of step 1: Butanoyl-CoA + Acetyl-CoA <=> 3-Oxohexanoyl-CoA. Reaction R01177 (Dmoj_GI13050, Dmoj_GI15420, Dmoj_GI17721, Dmoj_GI20722), as in step 24 of module M00087.
Step 6: 3-Oxohexanoyl-CoA <=> (S)-Hydroxyhexanoyl-CoA. Reaction R04748 (Dmoj_GI17575), as in step 23 of module M00087.
Step 7: (S)-Hydroxyhexanoyl-CoA <=> trans-Hex-2-enoyl-CoA. Reaction R04749 (Dmoj_GI20973, Dmoj_GI17575), as in step 22 of module M00087.
Step 8: trans-Hex-2-enoyl-CoA <=> Hexanoyl-CoA. trans-Hex-2-enoyl-CoA + NADPH + H+ <=> Hexanoyl-CoA + NADP+ (R06985, EC 1.3.1.38). Catalysed by mitochondrial enoyl-[acyl-carrier protein] reductase / trans-2-enoyl-CoA reductase: Dmoj_GI20971.
Step 9: Hexanoyl-CoA + Acetyl-CoA <=> 3-Oxooctanoyl-CoA. Reaction R04747 (Dmoj_GI17721, Dmoj_GI20722), as in step 20 of module M00087.
Step 10: 3-Oxooctanoyl-CoA <=> (S)-3-Hydroxyoctanoyl-CoA. Reaction R04745 (Dmoj_GI17575), as in step 19 of module M00087.
Step 11: (S)-3-Hydroxyoctanoyl-CoA <=> trans-Oct-2-enoyl-CoA. Reaction R04746 (Dmoj_GI20973, Dmoj_GI17575), as in step 18 of module M00087.
Step 12: trans-Oct-2-enoyl-CoA <=> Octanoyl-CoA. Octanoyl-CoA + NADP+ <=> trans-Oct-2-enoyl-CoA + NADPH + H+ (R03776, EC 1.3.1.38). Catalysed by mitochondrial enoyl-[acyl-carrier protein] reductase / trans-2-enoyl-CoA reductase: Dmoj_GI20971.
Step 13: Octanoyl-CoA + Acetyl-CoA <=> 3-Oxodecanoyl-CoA. Reaction R03778 (Dmoj_GI17721, Dmoj_GI20722), as in step 16 of module M00087.
Step 14: 3-Oxodecanoyl-CoA <=> (S)-Hydroxydecanoyl-CoA. Reaction R04743 (Dmoj_GI17575), as in step 15 of module M00087.
Step 15: (S)-Hydroxydecanoyl-CoA <=> trans-Dec-2-enoyl-CoA. Reaction R04744 (Dmoj_GI20973, Dmoj_GI17575), as in step 14 of module M00087.
Step 16: trans-Dec-2-enoyl-CoA <=> Decanoyl-CoA. Decanoyl-CoA + NADP+ <=> trans-Dec-2-enoyl-CoA + NADPH + H+ (R04753, EC 1.3.1.38). Catalysed by mitochondrial enoyl-[acyl-carrier protein] reductase / trans-2-enoyl-CoA reductase: Dmoj_GI20971.
Step 17: Decanoyl-CoA + Acetyl-CoA <=> 3-Oxododecanoyl-CoA. Reaction R04742 (Dmoj_GI17721, Dmoj_GI20722), as in step 12 of module M00087.
Step 18: 3-Oxododecanoyl-CoA <=> (S)-3-Hydroxydodecanoyl-CoA. Reaction R04741 (Dmoj_GI17575), as in step 11 of module M00087.
Step 19: (S)-3-Hydroxydodecanoyl-CoA <=> 2-trans-Dodecenoyl-CoA. Reaction R04170 (Dmoj_GI20973, Dmoj_GI17575), as in step 10 of module M00087.
Step 20: 2-trans-Dodecenoyl-CoA <=> Lauroyl-CoA. Lauroyl-CoA + NADP+ <=> 2-trans-Dodecenoyl-CoA + NADPH + H+ (R03856, EC 1.3.1.38). Catalysed by mitochondrial enoyl-[acyl-carrier protein] reductase / trans-2-enoyl-CoA reductase: Dmoj_GI20971.
Step 21: Lauroyl-CoA + Acetyl-CoA <=> 3-Oxotetradecanoyl-CoA. Reaction R03858 (Dmoj_GI17721, Dmoj_GI20722), as in step 8 of module M00087.
Step 22: 3-Oxotetradecanoyl-CoA <=> (S)-3-Hydroxytetradecanoyl-CoA. Reaction R04739 (Dmoj_GI17575), as in step 7 of module M00087.
Step 23: (S)-3-Hydroxytetradecanoyl-CoA <=> trans-Tetradec-2-enoyl-CoA. Reaction R04740 (Dmoj_GI20973, Dmoj_GI17575), as in step 6 of module M00087.
Step 24: trans-Tetradec-2-enoyl-CoA <=> Tetradecanoyl-CoA. Tetradecanoyl-CoA + NADP+ <=> trans-Tetradec-2-enoyl-CoA + NADPH + H+ (R03989, EC 1.3.1.38). Catalysed by mitochondrial enoyl-[acyl-carrier protein] reductase / trans-2-enoyl-CoA reductase: Dmoj_GI20971.
Step 25: Tetradecanoyl-CoA + Acetyl-CoA <=> 3-Oxopalmitoyl-CoA. Reaction R03991 (Dmoj_GI17721, Dmoj_GI20722), as in step 4 of module M00087.
Step 26: 3-Oxopalmitoyl-CoA <=> (S)-3-Hydroxyhexadecanoyl-CoA. Reaction R04737 (Dmoj_GI17575), as in step 3 of module M00087.
Step 27: (S)-3-Hydroxyhexadecanoyl-CoA <=> trans-Hexadec-2-enoyl-CoA. Reaction R04738 (Dmoj_GI20973, Dmoj_GI17575), as in step 2 of module M00087.
Step 28: trans-Hexadec-2-enoyl-CoA <=> Palmitoyl-CoA. Palmitoyl-CoA + NADP+ <=> trans-Hexadec-2-enoyl-CoA + NADPH + H+ (R01278, EC 1.3.1.38). Catalysed by mitochondrial enoyl-[acyl-carrier protein] reductase / trans-2-enoyl-CoA reductase: Dmoj_GI20971.

N-glycan precursor biosynthesis (module M00055, complete in this genome):
Step 1: Dolichyl phosphate <=> N-Acetyl-D-glucosaminyldiphosphodolichol. UDP-N-acetyl-alpha-D-glucosamine + Dolichyl phosphate <=> UMP + N-Acetyl-D-glucosaminyldiphosphodolichol (R05969, EC 2.7.8.15). Catalysed by UDP-N-acetylglucosamine--dolichyl-phosphate N-acetylglucosaminephosphotransferase: Dmoj_GI18098.
Step 2: N-Acetyl-D-glucosaminyldiphosphodolichol <=> N,N'-Chitobiosyldiphosphodolichol. UDP-N-acetyl-D-glucosamine + N-Acetyl-D-glucosaminyldiphosphodolichol <=> UDP + N,N'-Chitobiosyldiphosphodolichol (R05970, EC 2.4.1.141). Catalysed by beta-1,4-N-acetylglucosaminyltransferase: Dmoj_GI24839; beta-1,4-N-acetylglucosaminyltransferase: Dmoj_GI21466.
Step 3: N,N'-Chitobiosyldiphosphodolichol <=> (GlcNAc)2 (Man)1 (PP-Dol)1. GDP-D-mannose + N,N'-Chitobiosyldiphosphodolichol <=> GDP + G00003 (R05972, EC 2.4.1.142). Catalysed by beta-1,4-mannosyltransferase: Dmoj_GI23885.
Step 4: (GlcNAc)2 (Man)1 (PP-Dol)1 <=> (GlcNAc)2 (Man)2 (PP-Dol)1. GDP-D-mannose + G00003 <=> GDP + G00004 (R05973, EC 2.4.1.132). Catalysed by alpha-1,3/alpha-1,6-mannosyltransferase: Dmoj_GI12600.
Step 5: (GlcNAc)2 (Man)2 (PP-Dol)1 <=> (GlcNAc)2 (Man)3 (PP-Dol)1. GDP-D-mannose + G00004 <=> GDP + G00005 (R06238, EC 2.4.1.257). Catalysed by alpha-1,3/alpha-1,6-mannosyltransferase: Dmoj_GI12600.
Step 6: (GlcNAc)2 (Man)3 (PP-Dol)1 <=> (GlcNAc)2 (Man)4 (PP-Dol)1. G00005 + GDP-D-mannose <=> G10526 + GDP (R06127, EC 2.4.1.131). Catalysed by alpha-1,2-mannosyltransferase: Dmoj_GI13955.
Step 7: (GlcNAc)2 (Man)4 (PP-Dol)1 <=> (GlcNAc)2 (Man)5 (PP-Dol)1. G10526 + GDP-D-mannose <=> G00006 + GDP (R06128, EC 2.4.1.131). Catalysed by alpha-1,2-mannosyltransferase: Dmoj_GI13955.
Step 8: (GlcNAc)2 (Man)5 (PP-Dol)1 <=> (GlcNAc)2 (Man)6 (PP-Dol)1. Dolichyl phosphate D-mannose + G00006 <=> Dolichyl phosphate + G10595 (R06258, EC 2.4.1.258). Catalysed by alpha-1,3-mannosyltransferase: Dmoj_GI19772.
Step 9: (GlcNAc)2 (Man)6 (PP-Dol)1 <=> (GlcNAc)2 (Man)7 (PP-Dol)1. Dolichyl phosphate D-mannose + G10595 <=> Dolichyl phosphate + G10596 (R06259, EC 2.4.1.259). Catalysed by alpha-1,2-mannosyltransferase: Dmoj_GI23923.
Step 10: (GlcNAc)2 (Man)7 (PP-Dol)1 <=> (GlcNAc)2 (Man)8 (PP-Dol)1. Dolichyl phosphate D-mannose + G10596 <=> Dolichyl phosphate + G10597 (R06260, EC 2.4.1.260). Catalysed by alpha-1,6-mannosyltransferase: Dmoj_GI22746.
Step 11: (GlcNAc)2 (Man)8 (PP-Dol)1 <=> (GlcNAc)2 (Man)9 (PP-Dol)1. Dolichyl phosphate D-mannose + G10597 <=> Dolichyl phosphate + G00007 (R06261, EC 2.4.1.261). Catalysed by alpha-1,2-mannosyltransferase: Dmoj_GI23923.
Step 12: From the substrate of step 1: Dolichyl phosphate <=> Dolichyl beta-D-glucosyl phosphate. UDP-glucose + Dolichyl phosphate <=> UDP + Dolichyl beta-D-glucosyl phosphate (R01005, EC 2.4.1.117). Catalysed by dolichyl-phosphate beta-glucosyltransferase: Dmoj_GI14242.
Step 13: Dolichyl beta-D-glucosyl phosphate + (GlcNAc)2 (Man)9 (PP-Dol)1 <=> (Glc)1 (GlcNAc)2 (Man)9 (PP-Dol)1. Dolichyl D-glucosyl phosphate + G00007 <=> Dolichyl phosphate + G10598 (R06262, EC 2.4.1.267). Catalysed by alpha-1,3-glucosyltransferase: Dmoj_GI18289.
Step 14: (Glc)1 (GlcNAc)2 (Man)9 (PP-Dol)1 <=> (Glc)2 (GlcNAc)2 (Man)9 (PP-Dol)1. Dolichyl D-glucosyl phosphate + G10598 <=> Dolichyl phosphate + G10599 (R06263, EC 2.4.1.265). Catalysed by alpha-1,3-glucosyltransferase: Dmoj_GI21610.
Step 15: (Glc)2 (GlcNAc)2 (Man)9 (PP-Dol)1 <=> (Glc)3 (GlcNAc)2 (Man)9 (PP-Dol)1. Dolichyl D-glucosyl phosphate + G10599 <=> Dolichyl phosphate + G00008 (R06264, EC 2.4.1.256). Catalysed by alpha-1,2-glucosyltransferase: Dmoj_GI13687.

Citrate cycle (TCA cycle, Krebs cycle) (module M00009, complete in this genome):
Step 1: Acetyl-CoA + Oxaloacetate <=> Citrate. Citrate + CoA <=> Acetyl-CoA + H2O + Oxaloacetate (R00351, EC 2.3.3.1). Catalysed by citrate synthase: Dmoj_GI15188.
Step 2: Citrate <=> Isocitrate. Citrate <=> cis-Aconitate + H2O (R01325, EC 4.2.1.3). Catalysed by aconitate hydratase: Dmoj_GI10118, Dmoj_GI21890, Dmoj_GI23565. Then: Isocitrate <=> cis-Aconitate + H2O (R01900, EC 4.2.1.3). Catalysed by aconitate hydratase: Dmoj_GI10118, Dmoj_GI21890, Dmoj_GI23565. Alternatively: Citrate <=> Isocitrate (R01324, EC 4.2.1.3). Catalysed by aconitate hydratase: Dmoj_GI10118, Dmoj_GI21890, Dmoj_GI23565.
Step 3: Isocitrate <=> 2-Oxoglutarate. Isocitrate + NADP+ <=> Oxalosuccinate + NADPH + H+ (R01899, EC 1.1.1.42). Catalysed by isocitrate dehydrogenase: Dmoj_GI12492. Then: Oxalosuccinate <=> 2-Oxoglutarate + CO2 (R00268, EC 1.1.1.42). Catalysed by isocitrate dehydrogenase: Dmoj_GI12492. Alternatively: Isocitrate + NADP+ <=> 2-Oxoglutarate + CO2 + NADPH + H+ (R00267, EC 1.1.1.42). Catalysed by isocitrate dehydrogenase: Dmoj_GI12492. Alternatively: Isocitrate + NAD+ <=> 2-Oxoglutarate + CO2 + NADH + H+ (R00709, EC 1.1.1.41). Catalysed by isocitrate dehydrogenase (NAD+): Dmoj_GI11568, Dmoj_GI16435, Dmoj_GI18905, Dmoj_GI20290, Dmoj_GI22037, Dmoj_GI22415, Dmoj_GI26172.
Step 4: 2-Oxoglutarate + Enzyme N6-(lipoyl)lysine => [Dihydrolipoyllysine-residue succinyltransferase] S-succinyldihydrolipoyllysine. 2-Oxoglutarate + Thiamin diphosphate <=> 3-Carboxy-1-hydroxypropyl-ThPP + CO2 (R00621, EC 1.2.4.2). Catalysed by 2-oxoglutarate dehydrogenase E1 component: Dmoj_GI12468, Dmoj_GI13269. Then: 3-Carboxy-1-hydroxypropyl-ThPP + Enzyme N6-(lipoyl)lysine <=> [Dihydrolipoyllysine-residue succinyltransferase] S-succinyldihydrolipoyllysine + Thiamin diphosphate (R03316, EC 1.2.4.2). Catalysed by 2-oxoglutarate dehydrogenase E1 component: Dmoj_GI12468, Dmoj_GI13269. Alternatively: 2-Oxoglutarate + Enzyme N6-(lipoyl)lysine <=> [Dihydrolipoyllysine-residue succinyltransferase] S-succinyldihydrolipoyllysine + CO2 (R01700, EC 1.2.4.2). Catalysed by 2-oxoglutarate dehydrogenase E1 component: Dmoj_GI12468, Dmoj_GI13269.
Step 5: [Dihydrolipoyllysine-residue succinyltransferase] S-succinyldihydrolipoyllysine => Succinyl-CoA + Enzyme N6-(dihydrolipoyl)lysine. Succinyl-CoA + Enzyme N6-(dihydrolipoyl)lysine <=> CoA + [Dihydrolipoyllysine-residue succinyltransferase] S-succinyldihydrolipoyllysine (R02570, EC 2.3.1.61). Catalysed by 2-oxoglutarate dehydrogenase E2 component (dihydrolipoamide succinyltransferase): Dmoj_GI22693, Dmoj_GI22695.
Step 6: Enzyme N6-(dihydrolipoyl)lysine <=> Enzyme N6-(lipoyl)lysine. Enzyme N6-(dihydrolipoyl)lysine + NAD+ <=> Enzyme N6-(lipoyl)lysine + NADH + H+ (R07618, EC 1.8.1.4). Catalysed by dihydrolipoyl dehydrogenase: Dmoj_GI11696.
